AGORA 1.03 Porphyromonas uenonis 60-3: Cholesterol metabolism
Organism: Porphyromonas uenonis 60-3
4 reactions and 2 genes.

1. Dimethylallyltranstransferase, EC 2.5.1.1
   Dimethylallyl diphosphate + Isopentenyl diphosphate → Geranyl diphosphate + Diphosphate  (cytosol)
   Genes: (g.2611.peg.46) and (g.2611.peg.46) and (g.2611.peg.46)

2. Geranyltranstransferase, EC 2.5.1.10
   Geranyl diphosphate + Isopentenyl diphosphate → Farnesyl diphosphate + Diphosphate  (cytosol)
   Genes: ((g.2611.peg.46) and (g.2611.peg.46) and (g.2611.peg.46)) or ((g.2611.peg.46))

3. Farnesyltranstransferase, EC 2.5.1.29
   Farnesyl diphosphate + Isopentenyl diphosphate → 2-trans,6-trans,10-trans-geranylgeranyl diphosphate(3-) + Diphosphate  (cytosol)
   Genes: g.2611.peg.46

4. Farnesyltranstransferase (Trans, Trans, Cis-Geranylgeranyl Diphosphate-Generating), EC 2.5.1.-
   Farnesyl diphosphate + Isopentenyl diphosphate → Diphosphate + trans,trans,cis-Geranylgeranyl diphosphate  (cytosol)
   Genes: g.2611.peg.469